Path2Models BMID000000142099: Starch and sucrose metabolism
Organism: Ignavibacterium album (strain DSM 19864 / JCM 16511 / NBRC 101810 / Mat9-16)
15 reactions and 18 genes.
The model assigns no subsystems; reactions are grouped by the KEGG pathway of their KEGG reaction, so a group may be only a fragment of its pathway. Arrows are two-way because the pipeline did not curate directions.

- beta-D-fructofuranose 6-phosphate(2-) ⇌ alpha-D-glucose 6-phosphate(2-) in the intracellular. alpha-D-Glucose 6-phosphate ketol-isomerase (EC 5.3.1.9), encoded by IALB_1729 or IALB_1964 or IALB_2690. KEGG R02740.
- H(+) + alpha-D-glucose 6-phosphate(2-) + ADP ⇌ ATP + alpha-D-glucose in the intracellular. ATP:alpha-D-glucose 6-phosphotransferase (EC 2.7.1.1, 2.7.1.2), encoded by IALB_1053 or IALB_1966 or IALB_2349 or IALB_2592. KEGG R01786.
- H2O + D-glucoside ⇌ a primary alcohol + alpha-D-glucose in the intracellular. D-Glucoside glucohydrolase (EC 3.2.1.21), encoded by IALB_2579 or IALB_2594. KEGG R03527.
- acceptor beta-D-glucuronoside + H2O ⇌ D-glucopyranuronate + a primary alcohol in the intracellular. beta-D-glucuronoside glucuronosohydrolase (EC 3.2.1.31), encoded by IALB_2586. KEGG R01478.
- maltose + H2O ⇌ 2 alpha-D-glucose in the intracellular. maltose glucohydrolase (EC 3.2.1.20), encoded by IALB_0232. KEGG R00028, R06084.
- H2O + alpha-D-glucose 6-phosphate(2-) ⇌ phosphate + alpha-D-glucose in the intracellular. alpha-D-Glucose 6-phosphate phosphohydrolase (EC 3.1.3.9), encoded by IALB_1053 or IALB_1966 or IALB_2349 or IALB_2592. KEGG R01788.
- H2O + UDP-D-glucose(2-) + 2 NAD(+) ⇌ 3 H(+) + 2 NADH(2-) + UDP-alpha-D-glucuronate(3-) in the intracellular. UDP-glucose:NAD+ 6-oxidoreductase (EC 1.1.1.22), encoded by IALB_1404. KEGG R00286.
- H(+) + ADP + beta-D-fructofuranose 6-phosphate(2-) ⇌ beta-D-fructofuranose + ATP in the intracellular. ATP:D-fructose 6-phosphotransferase (EC 2.7.1.1, 2.7.1.4), encoded by IALB_0033. KEGG R00760, R00867.
- H(+) + ATP + alpha-D-glucose 1-phosphate(2-) ⇌ diphosphate(3-) + ADP-D-glucose in the intracellular. ATP:alpha-D-glucose-1-phosphate adenylyltransferase (EC 2.7.7.27), encoded by IALB_1162. KEGG R00948.
- linear maltodextrin + ADP ⇌ ADP-D-glucose + linear maltodextrin in the intracellular. ADP-glucose:1,4-alpha-D-glucan 4-alpha-D-glucosyltransferase (EC 2.4.1.21), encoded by IALB_0042 or IALB_1452. KEGG R02421, R06049.
- linear maltodextrin + alpha-D-glucose 1-phosphate(2-) ⇌ starch + phosphate in the intracellular. 1,4-alpha-D-Glucan:orthophosphate alpha-D-glucosyltransferase (EC 2.4.1.1), encoded by IALB_2861. KEGG R02111, R06185.
- maltose ⇌ D-glucopyranose + linear maltodextrin in the intracellular. 1,4-alpha-D-Glucan:1,4-alpha-D-glucan 4-alpha-D-glycosyltransferase (EC 2.4.1.25), encoded by IALB_0232. KEGG R05196, R06069.
- H2O + Cellulose ⇌ beta-D-glucose + Cellulose in the intracellular. 1,4-beta-D-Glucan glucohydrolase (EC 3.2.1.21), encoded by IALB_2579 or IALB_2594. KEGG R02887, R06077.
- H2O + cellobiose ⇌ 2 beta-D-glucose in the intracellular. cellobiose glucohydrolase (EC 3.2.1.21), encoded by IALB_2579 or IALB_2594. KEGG R00026.
- H2O + Cellulose ⇌ cellobiose + Cellulose in the intracellular. 1,4-(1,3;1,4)-beta-D-Glucan 4-glucanohydrolase (EC 3.2.1.4, 3.2.1.91), encoded by IALB_2596. KEGG R02886.

Genes: IALB_1729, IALB_1964, IALB_2690, IALB_1053, IALB_1966, IALB_2349, IALB_2592, IALB_2586, IALB_1404, IALB_0033, IALB_2579, IALB_2594, IALB_2596, IALB_1162, IALB_2861, IALB_0232, IALB_0042, IALB_1452